2,2'-dihydroxybiphenyl degradation in an organism or community that the file does not name
Subsystem of Generated from BioCyc Pathway/Genome Database (bernardnguyen/RetSynth), a genome-scale metabolic model of an organism or community that the file does not name. It holds 6 reactions and 3 genes.

1. 2,2'-dihydroxybiphenyl-3-monooxygenase, EC 1.14.13.44
   2,2'-dihydroxybiphenyl + oxygen + NADH + H+ => 2,2',3-trihydroxybiphenyl + H2O + NAD+  (CCO-CYTOSOL)
   Genes: G-15026

2. trihydroybiphenyl 3'-monooxygenase, EC 1.14.13.-
   2,2',3-trihydroxybiphenyl + oxygen + NADH + H+ => 2,2',3,3'-tetrahydroxybiphenyl + NAD+ + H2O  (CCO-CYTOSOL)
   Genes: G-15026

3. 2,2',3,3'-tetrahydroxybiphenyl dioxygenase, EC 1.13.11.-
   2,2',3,3'-tetrahydroxybiphenyl + oxygen => (2Z,2E)-2-hydroxy-6-oxo-6-(2,3-dihydroxyphenyl)-hexa-2,4-dienoate + H+  (CCO-CYTOSOL)
   Genes: G-15038

4. RXN-13171, EC 3.7.1.8
   (2Z,2E)-2-hydroxy-6-oxo-6-(2,3-dihydroxyphenyl)-hexa-2,4-dienoate + H2O => 2,3-dihydroxybenzoate + 2-oxopent-4-enoate + H+  (CCO-CYTOSOL)
   Genes: G-15039

5. 2,3-dihydroxybenzoate hydroxylase, EC 1.14.13.-
   2,3-dihydroxybenzoate + oxygen + NADH + 2 H+ => pyrogallol + NAD+ + H2O + CO2  (CCO-CYTOSOL)

6. 1,2,3-trihydroxybenzene:oxygen 1,2-oxidoreductase (decyclizing), EC 1.13.11.35
   oxygen + pyrogallol => (2Z,4E)-2-hydroxyhexa-2,4-dienedioate + 2 H+  (CCO-CYTOSOL)

Genes: G-15026, G-15039, G-15038